# De Novo Triacylglycerol Biosynthesis TG(18:0/22:0/18:3(9Z,12Z,15Z)) (SMP0152247)

Organism: Bos taurus
Category: Metabolite Pathway / Metabolic
Propagated by homology from SMP0018365

## Reactions among these elements
1. Dihydroxyacetone phosphate + NADH => Glycerol 3-phosphate + NAD; catalysed by Glycerol-3-phosphate dehydrogenase [NAD(+)], cytoplasmic (GPD1)
2. Stearoyl-CoA + Glycerol 3-phosphate => Coenzyme A + LysoPA(18:0/0:0); catalysed by Glycerol-3-phosphate acyltransferase (GNPAT), glycerol-3-phosphate acyltransferase
3. LysoPA(18:0/0:0) + Docosanoyl-CoA => Coenzyme A + PA(18:0/22:0); catalysed by 1-Acyl-sn-glycerol-3-phosphate acyltransferase (AGPAT1)
4. PA(18:0/22:0) + Water => DG(18:0/22:0/0:0) + Phosphate; catalysed by Phosphatidate phosphatase
5. DG(18:0/22:0/0:0) + α-Linolenoyl-CoA => TG(18:0/22:0/18:3(9Z,12Z,15Z)) + Coenzyme A; catalysed by Diacylglycerol O-acyltransferase

## Proteins
Glycerol-3-phosphate dehydrogenase [NAD(+)], cytoplasmic (GPD1, Q5EA88)

## Metabolites
Coenzyme A; DG(18:0/22:0/0:0); Dihydroxyacetone phosphate; Docosanoyl-CoA; Glycerol 3-phosphate; Hydrogen Ion; LysoPA(18:0/0:0); NAD; NADH; PA(18:0/22:0); Phosphate; Stearoyl-CoA; TG(18:0/22:0/18:3(9Z,12Z,15Z)); Water; α-Linolenoyl-CoA

## Description
A triglyceride (TG, triacylglycerol, TAG, or triacylglyceride) is an ester derived from glycerol and three fatty acids. Triglycerides are the main constituents of body fat in humans and other animals, as well as vegetable fat. They are also present in the blood to enable the bidirectional transference of adipose fat and blood glucose from the liver, and are a major component of human skin oils. (Wikipedia) De novo biosynthesis of triglycerides is also known as the phosphatidic acid pathway, and it is mainly associated with the liver and adipose tissue. All membrane-localized enzymes are coloured dark green in the image. First, dihydroxyacetone phosphate (or glycerone phosphate) from glycolysis is used by the cytosolic enzyme glycerol-3-phosphate dehydrogenase [NAD(+)] to synthesize sn-glycerol 3-phosphate. Second, the mitochondrial outer membrane enzyme glycerol-3-phosphate acyltransferase esterifies an acyl-group to the sn-1 position of sn-glycerol 3-phosphate to form 1-acyl-sn-glycerol 3-phosphate (lysophosphatidic acid or LPA). The next three steps are localized to the endoplasmic reticulum membrane. The enzyme 1-acyl-sn-glycerol-3-phosphate acyltransferase converts LPA into phosphatidic acid (1,2-diacyl-sn-glycerol 3-phosphate) by esterifying an acyl-group to the sn-2 position of the glycerol backbone. Next, magnesium-dependent phosphatidate phosphatase catalyzes the conversion of phosphatidic acid into diacylglycerol. Last, the enzyme diacylglycerol O-acyltransferase synthesizes triacylglycerol from diacylglycerol and a fatty acyl-CoA.

## References
PMID 16305752, PMID 16276094, PMID 11860120, PMID 19393038, PMID 11827942, PMID 12077321